One subsystem of Generic genome-scale metabolic model of Homo sapiens (saracardoso/Metabolic_Models), a genome-scale metabolic model of Homo sapiens: 19 reactions and 16 genes.

- FAD + linoleoyl-CoA → FADH2 + trans,cis,cis-2,9,12-octadecatrienoyl-CoA in the mitochondria. HMR_3275 (EC 1.3.8.7, 1.3.8.8, 1.3.8.9, 1.3.99.-), encoded by ACADVL or ACADL or ACADM or ACAD9. PMID 8973539, 10407780, 11356167.
- H2O + trans,cis,cis-2,9,12-octadecatrienoyl-CoA → (3S)-3-hydroxylinoleoyl-CoA in the mitochondria. HMR_3277 (EC 4.2.1.17), encoded by HADHA and EHHADH and ECHS1. PMID 9920399, 10407780, 7923814, 9568246.
- (3S)-3-hydroxylinoleoyl-CoA + NAD+ → 3-oxolinoleoyl-CoA + H+ + NADH in the mitochondria. HMR_3278 (EC 1.1.1.35, 1.1.1.211), encoded by HSD17B10 and HADHA and HADH. PMID 7846063.
- 3-oxolinoleoyl-CoA + CoA → acetyl-CoA + cis,cis-palmito-7,10-dienoyl-CoA in the mitochondria. HMR_3279 (EC 2.3.1.16, 1.1.1.211), encoded by HADHA and HADHB and ACAA2. PMID 10407780, 9920399, 7923814, 9568246.
- cis,cis-palmito-7,10-dienoyl-CoA + FAD → FADH2 + trans,cis,cis-2,7,10-hexadecatrienoyl-CoA in the mitochondria. HMR_3280 (EC 1.3.8.7, 1.3.8.8, 1.3.8.9, 1.3.99.-), encoded by ACADVL or ACADL or ACADM or ACAD9. PMID 8973539, 10407780, 11356167.
- H2O + trans,cis,cis-2,7,10-hexadecatrienoyl-CoA → (3S)-3-hydroxy-cis,cis-palmito-7,10-dienoyl-CoA in the mitochondria. HMR_3281 (EC 4.2.1.17), encoded by HADHA and EHHADH and ECHS1. PMID 9920399, 9568246, 7923814, 10407780, 7775433, 10407780.
- (3S)-3-hydroxy-cis,cis-palmito-7,10-dienoyl-CoA + NAD+ → 3-oxo-cis,cis-7,10-hexadecadienoyl-CoA + H+ + NADH in the mitochondria. HMR_3282 (EC 1.1.1.35, 1.1.1.211), encoded by HSD17B10 and HADHA and HADH. PMID 10407780, 7775433.
- 3-oxo-cis,cis-7,10-hexadecadienoyl-CoA + CoA → acetyl-CoA + cis,cis-myristo-5,8-dienoyl-CoA in the mitochondria. HMR_3283 (EC 2.3.1.16, 1.1.1.211), encoded by HADHA and HADHB and ACAA2. PMID 10407780, 9568246, 7923814, 9920399, 7775433, 10407780.
- cis,cis-myristo-5,8-dienoyl-CoA + FAD → FADH2 + trans-2-cis,cis-5,8-tetradecatrienoyl-CoA in the mitochondria. HMR_3284 (EC 1.3.8.7, 1.3.8.8, 1.3.8.9, 1.3.99.-), encoded by ACADVL or ACADL or ACADM or ACAD9. PMID 8973539, 10407780, 11356167.
- H2O + trans-2-cis,cis-5,8-tetradecatrienoyl-CoA → 3(S)-hydroxy-(5Z,8Z)-tetradecadienoyl-CoA in the mitochondria. HMR_3285 (EC 4.2.1.17), encoded by HADHA and EHHADH and ECHS1.
- 3(S)-hydroxy-(5Z,8Z)-tetradecadienoyl-CoA + NAD+ → 3-oxo-cis,cis-5,8-tetradecadienoyl-CoA + H+ + NADH in the mitochondria. HMR_3286 (EC 1.1.1.35, 1.1.1.211), encoded by HSD17B10 and HADHA and HADH.
- 3-oxo-cis,cis-5,8-tetradecadienoyl-CoA + CoA → acetyl-CoA + cis,cis-3,6-dodecadienoyl-CoA in the mitochondria. HMR_3287 (EC 2.3.1.16, 1.1.1.211), encoded by HADHA and HADHB and ACAA2.
- cis,cis-3,6-dodecadienoyl-CoA → trans,cis-lauro-2,6-dienoyl-CoA in the mitochondria. HMR_3288 (EC 5.3.3.8, 5.3.3.-), encoded by ECH1 or ECI1 or ECI2 or EHHADH. PMID 10407780.
- H2O + trans,cis-lauro-2,6-dienoyl-CoA → (3S)-3-hydroxydodec-cis-6-enoyl-CoA in the mitochondria. HMR_3290 (EC 4.2.1.17), encoded by HADHA and EHHADH and ECHS1. PMID 9920399, 10407780, 7923814, 9568246.
- (3S)-3-hydroxydodec-cis-6-enoyl-CoA + NAD+ → 3-oxolaur-6-cis-enoyl-CoA + H+ + NADH in the mitochondria. HMR_3292 (EC 1.1.1.35, 1.1.1.211), encoded by HSD17B10 and HADHA and HADH.
- 3-oxolaur-6-cis-enoyl-CoA + CoA → 4-cis-decenoyl-CoA + acetyl-CoA in the mitochondria. HMR_3293 (EC 2.3.1.16, 1.1.1.211), encoded by HADHA and HADHB and ACAA2. PMID 7923814, 9920399, 10407780, 9568246.
- 4-cis-decenoyl-CoA + FAD → 2-trans-4-cis-decadienoyl-CoA + FADH2 in the mitochondria. HMR_3294 (EC 1.3.8.7, 1.3.8.8, 1.3.8.9, 1.3.99.-), encoded by ACADVL or ACADL or ACADM or ACAD9. PMID 8973539, 10407780, 11356167.
- 2-trans-4-cis-decadienoyl-CoA + H+ + NADH → NAD+ + trans-3-decenoyl-CoA in the mitochondria. 2, 4-Dienoyl Coenzyme A Reductase (NADPH) (EC 1.3.1.34), encoded by DECR1 or DECR2. PMID 7775433, 11356164.
- (2E)-decenoyl-CoA ⇌ trans-3-decenoyl-CoA in the mitochondria. HMR_3298 (EC 5.3.3.8), encoded by ECI1 or ECI2. PMID 11356164, 7775433.

Subsystem: Beta oxidation of di-unsaturated fatty acids (n-6) (mitochondrial)